24_shewanella_putrefaciens_gca_900636855 (hariszaf/metabolic_toy_model): Fatty acid biosynthesis
Organism: an organism or community that the file does not name
35 reactions and 23 genes.
The model file names no subsystems; reactions are grouped by the subsystem or pathway that their identifiers have in BiGG, VMH, KEGG or MetaCyc, so a group may be only a fragment of its pathway.

1. (3R)-3-Hydroxybutanoyl-[acyl-carrier-protein] hydro-lyase (rxn05334_c0), EC 2.3.1.85, 2.3.1.86, 4.2.1.58
   (R)-3-Hydroxyoctanoyl-[acyl-carrier protein] ⇌ H2O + (2E)-Octenoyl-[acp]  (cytosol)
   Genes: ENSB:ZrM0D2cP8lqw3C5 or ENSB:qFrAqWtz4VIR9k5

2. Octanoyl-[acyl-carrier protein]:malonyl-CoA C-acyltransferase(decarboxylating, oxoacyl- and enoyl-reducing) (rxn05325_c0), EC 1.3.1.9, 2.3.1.86
   NADH + H+ + (2E)-Octenoyl-[acp] → NAD + Octanoyl-ACP  (cytosol)
   Genes: ENSB:SSlOlMkccu8ohST

3. Octanoyl-[acyl-carrier protein]:malonyl-[acyl-carrier-protein] C-acyltransferase (decarboxylating) (rxn05343_c0), EC 2.3.1.179, 2.3.1.180, 2.3.1.41
   Octanoyl-ACP + Malonyl-acyl-carrierprotein- → CO2 + 3-oxodecanoyl-acp + ACP  (cytosol)
   Genes: ENSB:f3PKXMaRaROna4Z or ENSB:BSxWqxq5pYTiJSD or ENSB:dqpPRwck4C1wMw9 or ENSB:EmYvGGxXQdcEJ3Y or ENSB:Q8_gGlFMQz-TsK8

4. (3R)-3-Hydroxydecanoyl-[acyl-carrier-protein]:NADP+ oxidoreductase (rxn05338_c0), EC 1.1.1.100, 2.3.1.85, 2.3.1.86
   NADP + (R)-3-Hydroxydecanoyl-[acyl-carrier protein] ⇌ NADPH + H+ + 3-oxodecanoyl-acp  (cytosol)
   Genes: ENSB:KuOfmvBR_WUYUYL or ENSB:xHAglh9LkM5U1lG

5. [Acyl-carrier-protein] acetyltransferase (rxn05458_c0)
   CoA + H+ + hexadecanoyl-acp ⇌ Palmitoyl-CoA + ACP  (cytosol)
   Genes: ENSB:tE-i1ZAFKHCBzwG

6. Malonyl-CoA:[acyl-carrier-protein] S-malonyltransferase (rxn05465_c0), EC 2.3.1.39, 2.3.1.85, 2.3.1.86
   H+ + Malonyl-CoA + ACP ⇌ CoA + Malonyl-acyl-carrierprotein-  (cytosol)
   Genes: ENSB:tE-i1ZAFKHCBzwG or ENSB:-TZOgUcF7eVlono or ENSB:BByLyc1qHYsfVeu or ENSB:JsA4J0GWPKeyaym

7. butyryl-[acyl-carrier protein]:malonyl-[acyl-carrier-protein] C-acyltransferase (decarboxylating) (rxn05346_c0), EC 2.3.1.179, 2.3.1.180, 2.3.1.41
   Butyryl-ACP + Malonyl-acyl-carrierprotein- → CO2 + 3-Oxohexanoyl-[acp] + ACP  (cytosol)
   Genes: ENSB:BSxWqxq5pYTiJSD or ENSB:f3PKXMaRaROna4Z or ENSB:dqpPRwck4C1wMw9 or ENSB:EmYvGGxXQdcEJ3Y or ENSB:Q8_gGlFMQz-TsK8 or ENSB:I0s6i24hiUHDtsp

8. (3R)-3-Hydroxyhexanoyl-[acyl-carrier-protein]:NADP+ oxidoreductase (rxn05337_c0), EC 1.1.1.100, 2.3.1.85, 2.3.1.86
   NADP + D-3-Hydroxyhexanoyl-[acp] ⇌ NADPH + 3-Oxohexanoyl-[acp]  (cytosol)
   Genes: ENSB:KuOfmvBR_WUYUYL or ENSB:xHAglh9LkM5U1lG

9. acetyl-CoA:[acyl-carrier-protein] S-acetyltransferase (rxn05349_c0), EC 2.3.1.179, 2.3.1.180, 2.3.1.38
   Acetyl-CoA + ACP ⇌ CoA + Acetyl-ACP  (cytosol)
   Genes: ENSB:-TZOgUcF7eVlono or ENSB:BByLyc1qHYsfVeu or ENSB:JsA4J0GWPKeyaym

10. Acyl-[acyl-carrier-protein]:malonyl-[acyl-carrier-protein] C-acyltransferase (decarboxylating) (rxn05347_c0), EC 2.3.1.179, 2.3.1.180, 2.3.1.41
   Malonyl-acyl-carrierprotein- + Acetyl-ACP → CO2 + Acetoacetyl-ACP + ACP  (cytosol)
   Genes: ENSB:f3PKXMaRaROna4Z or ENSB:BSxWqxq5pYTiJSD or ENSB:dqpPRwck4C1wMw9 or ENSB:EmYvGGxXQdcEJ3Y or ENSB:Q8_gGlFMQz-TsK8 or ENSB:I0s6i24hiUHDtsp

11. (3R)-3-Hydroxybutanoyl-[acyl-carrier protein]:NADP+ oxidoreductase (rxn05339_c0), EC 1.1.1.100, 2.3.1.85, 2.3.1.86
   NADP + (R)-3-Hydroxybutanoyl-[acyl-carrier protein] ⇌ NADPH + Acetoacetyl-ACP  (cytosol)
   Genes: ENSB:KuOfmvBR_WUYUYL or ENSB:xHAglh9LkM5U1lG

12. hexanoyl-[acyl-carrier protein]:malonyl-[acyl-carrier-protein] C-acyltransferase (decarboxylating) (rxn05350_c0), EC 2.3.1.179, 2.3.1.180, 2.3.1.41
   H+ + Hexanoyl-ACP + Malonyl-acyl-carrierprotein- → CO2 + 3-oxooctanoyl-acp + ACP  (cytosol)
   Genes: ENSB:BSxWqxq5pYTiJSD or ENSB:f3PKXMaRaROna4Z or ENSB:I0s6i24hiUHDtsp or ENSB:dqpPRwck4C1wMw9 or ENSB:EmYvGGxXQdcEJ3Y or ENSB:Q8_gGlFMQz-TsK8

13. (3R)-3-Hydroxyoctanoyl-[acyl-carrier-protein]:NADP+ oxidoreductase (rxn05341_c0), EC 1.1.1.100, 2.3.1.85, 2.3.1.86
   NADP + (R)-3-Hydroxyoctanoyl-[acyl-carrier protein] ⇌ NADPH + H+ + 3-oxooctanoyl-acp  (cytosol)
   Genes: ENSB:KuOfmvBR_WUYUYL or ENSB:xHAglh9LkM5U1lG

14. FabH (rxn08766_c0), EC 2.3.1.180
   Acetyl-CoA + Malonyl-acyl-carrierprotein- → CoA + CO2 + Acetoacetyl-ACP  (cytosol)
   Genes: ENSB:JDpdpXxiwEq6XZM or ENSB:gF7GuNbKrL20c1q

15. Decanoyl-[acyl-carrier protein]:malonyl-[acyl-carrier-protein] C-acyltransferase (decarboxylating) (rxn05348_c0), EC 2.3.1.179, 2.3.1.180, 2.3.1.41
   Decanoyl-ACP + Malonyl-acyl-carrierprotein- → CO2 + 3-oxododecanoyl-acp + ACP  (cytosol)
   Genes: ENSB:f3PKXMaRaROna4Z or ENSB:BSxWqxq5pYTiJSD or ENSB:dqpPRwck4C1wMw9 or ENSB:EmYvGGxXQdcEJ3Y or ENSB:Q8_gGlFMQz-TsK8

16. (3R)-3-Hydroxydodecanoyl-[acyl-carrier-protein]:NADP+ oxidoreductase (rxn05340_c0), EC 1.1.1.100, 2.3.1.85, 2.3.1.86
   NADP + D-3-Hydroxydodecanoyl-[acp] ⇌ NADPH + 3-oxododecanoyl-acp  (cytosol)
   Genes: ENSB:xHAglh9LkM5U1lG

17. dodecanoyl-[acyl-carrier-protein]:malonyl-[acyl-carrier-protein] C-acyltransferase (decarboxylating) (rxn05345_c0), EC 2.3.1.179, 2.3.1.180, 2.3.1.41
   Dodecanoyl-ACP + Malonyl-acyl-carrierprotein- → CO2 + 3-oxotetradecanoyl-acp + ACP  (cytosol)
   Genes: ENSB:f3PKXMaRaROna4Z or ENSB:BSxWqxq5pYTiJSD or ENSB:dqpPRwck4C1wMw9 or ENSB:EmYvGGxXQdcEJ3Y or ENSB:Q8_gGlFMQz-TsK8

18. (3R)-3-Hydroxytetradecanoyl-[acyl-carrier-protein]:NADP+ oxidoreductase (rxn05342_c0), EC 1.1.1.100, 2.3.1.85, 2.3.1.86
   NADP + HMA ⇌ NADPH + 3-oxotetradecanoyl-acp  (cytosol)
   Genes: ENSB:xHAglh9LkM5U1lG

19. Tetradecanoyl-[acyl-carrier protein]:malonyl-[acyl-carrier-protein] C-acyltransferase (decarboxylating) (rxn05344_c0), EC 2.3.1.179, 2.3.1.180, 2.3.1.41
   Myristoyl-ACP + Malonyl-acyl-carrierprotein- → CO2 + 3-oxohexadecanoyl-acp + ACP  (cytosol)
   Genes: ENSB:f3PKXMaRaROna4Z or ENSB:BSxWqxq5pYTiJSD or ENSB:dqpPRwck4C1wMw9 or ENSB:EmYvGGxXQdcEJ3Y or ENSB:Q8_gGlFMQz-TsK8 or ENSB:I0s6i24hiUHDtsp

20. (3R)-3-Hydroxypalmitoyl-[acyl-carrier-protein]:NADP+ oxidoreductase (rxn05336_c0), EC 1.1.1.100, 2.3.1.85, 2.3.1.86
   NADP + R-3-hydroxypalmitoyl-acyl-carrierprotein- ⇌ NADPH + 3-oxohexadecanoyl-acp  (cytosol)
   Genes: ENSB:KuOfmvBR_WUYUYL or ENSB:xHAglh9LkM5U1lG

21. (3R)-3-Hydroxybutanoyl-[acyl-carrier-protein] hydro-lyase (rxn05329_c0), EC 4.2.1.58
   (R)-3-Hydroxybutanoyl-[acyl-carrier protein] ⇌ H2O + But-2-enoyl-[acyl-carrier protein]  (cytosol)
   Genes: ENSB:ZrM0D2cP8lqw3C5 or ENSB:qFrAqWtz4VIR9k5

22. Butyryl-[acyl-carrier protein]:malonyl-CoA C-acyltransferase(decarboxylating, oxoacyl- and enoyl-reducing) (rxn05322_c0), EC 1.3.1.9, 2.3.1.86
   NADH + 2 H+ + But-2-enoyl-[acyl-carrier protein] → NAD + Butyryl-ACP  (cytosol)
   Genes: ENSB:SSlOlMkccu8ohST

23. (3R)-3-Hydroxypalmitoyl-[acyl-carrier-protein] hydro-lyase (rxn05335_c0), EC 2.3.1.85, 2.3.1.86, 4.2.1.59
   HMA ⇌ H2O + (2E)-Tetradecenoyl-[acp]  (cytosol)
   Genes: ENSB:qFrAqWtz4VIR9k5

24. Tetradecanoyl-[acyl-carrier protein]:malonyl-CoA C-acyltransferase(decarboxylating, oxoacyl- and enoyl-reducing) (rxn05323_c0), EC 1.3.1.9, 2.3.1.86
   NADH + 2 H+ + (2E)-Tetradecenoyl-[acp] → NAD + Myristoyl-ACP  (cytosol)
   Genes: ENSB:SSlOlMkccu8ohST

25. (3R)-3-Hydroxybutanoyl-[acyl-carrier-protein] hydro-lyase (rxn05330_c0), EC 2.3.1.85, 2.3.1.86, 4.2.1.58
   D-3-Hydroxyhexanoyl-[acp] ⇌ H2O + (2E)-Hexenoyl-[acp]  (cytosol)
   Genes: ENSB:ZrM0D2cP8lqw3C5 or ENSB:qFrAqWtz4VIR9k5

26. Hexanoyl-[acyl-carrier protein]:malonyl-CoA C-acyltransferase(decarboxylating, oxoacyl- and enoyl-reducing) (rxn05326_c0), EC 1.3.1.9, 2.3.1.86
   NADH + H+ + (2E)-Hexenoyl-[acp] → NAD + Hexanoyl-ACP  (cytosol)
   Genes: ENSB:SSlOlMkccu8ohST

27. Palmitate:CoA ligase (AMP-forming) (rxn00947_c0), EC 6.2.1.3
   ATP + CoA + Palmitate → PPi + AMP + H+ + Palmitoyl-CoA  (cytosol)
   Genes: ENSB:J-hwXPhMaGaatdo or ENSB:blvJqFEngpMSjU- or ENSB:LMp5xl7IvdChi6d or ENSB:EaU_Y4-pTlSZUWi or ENSB:D0YLd9qCosP_hXn

28. (3R)-3-Hydroxybutanoyl-[acyl-carrier-protein] hydro-lyase (rxn05331_c0), EC 2.3.1.85, 2.3.1.86, 4.2.1.58
   D-3-Hydroxydodecanoyl-[acp] ⇌ H2O + (2E)-Dodecenoyl-[acp]  (cytosol)
   Genes: ENSB:ZrM0D2cP8lqw3C5 or ENSB:qFrAqWtz4VIR9k5

29. Dodecanoyl-[acyl-carrier protein]:malonyl-CoA C-acyltransferase(decarboxylating, oxoacyl- and enoyl-reducing) (rxn05324_c0), EC 1.3.1.9, 2.3.1.86
   NADH + 2 H+ + (2E)-Dodecenoyl-[acp] → NAD + Dodecanoyl-ACP  (cytosol)
   Genes: ENSB:SSlOlMkccu8ohST

30. Acetyl-CoA:carbon-dioxide ligase (ADP-forming) (rxn00533_c0), EC 6.4.1.2
   ATP + Acetyl-CoA + H2CO3 → ADP + Phosphate + H+ + Malonyl-CoA  (cytosol)
   Genes: ENSB:yNeQGwwf8SufSP- or ENSB:yNeQGwwf8SufSP-

31. (3R)-3-Hydroxypalmitoyl-[acyl-carrier-protein] hydro-lyase (rxn05332_c0), EC 2.3.1.85, 2.3.1.86, 4.2.1.61
   R-3-hydroxypalmitoyl-acyl-carrierprotein- ⇌ H2O + (2E)-Hexadecenoyl-[acp]  (cytosol)
   Genes: ENSB:ZrM0D2cP8lqw3C5 or ENSB:qFrAqWtz4VIR9k5

32. Hexadecanoyl-[acyl-carrier protein]:malonyl-CoA C-acyltransferase(decarboxylating, oxoacyl- and enoyl-reducing) (rxn05328_c0), EC 1.3.1.9, 2.3.1.86
   NADH + H+ + (2E)-Hexadecenoyl-[acp] → NAD + hexadecanoyl-acp  (cytosol)
   Genes: ENSB:SSlOlMkccu8ohST

33. (3R)-3-Hydroxybutanoyl-[acyl-carrier-protein] hydro-lyase (rxn05333_c0), EC 2.3.1.85, 2.3.1.86, 4.2.1.58
   (R)-3-Hydroxydecanoyl-[acyl-carrier protein] ⇌ H2O + H+ + (2E)-Decenoyl-[acp]  (cytosol)
   Genes: ENSB:qFrAqWtz4VIR9k5

34. Decanoyl-[acyl-carrier protein]:malonyl-CoA C-acyltransferase(decarboxylating, oxoacyl- and enoyl-reducing) (rxn05327_c0), EC 1.3.1.9, 2.3.1.86
   NADH + 2 H+ + (2E)-Decenoyl-[acp] → NAD + Decanoyl-ACP  (cytosol)
   Genes: ENSB:SSlOlMkccu8ohST

35. decenoyl-[acyl-carrier-protein] delta2-trans-delta3-cis-isomerase (rxn07455_c0), EC 5.3.3.14
   (2E)-Decenoyl-[acp] ⇌ cis-3-Decenoyl-[acyl-carrier protein]  (cytosol)
   Genes: ENSB:qFrAqWtz4VIR9k5 or ENSB:qFrAqWtz4VIR9k5

Genes: ENSB:ZrM0D2cP8lqw3C5, ENSB:qFrAqWtz4VIR9k5, ENSB:BSxWqxq5pYTiJSD, ENSB:f3PKXMaRaROna4Z, ENSB:dqpPRwck4C1wMw9, ENSB:EmYvGGxXQdcEJ3Y, ENSB:Q8_gGlFMQz-TsK8, ENSB:I0s6i24hiUHDtsp, ENSB:SSlOlMkccu8ohST, ENSB:JDpdpXxiwEq6XZM, ENSB:gF7GuNbKrL20c1q, ENSB:tE-i1ZAFKHCBzwG, ENSB:KuOfmvBR_WUYUYL, ENSB:xHAglh9LkM5U1lG, ENSB:-TZOgUcF7eVlono, ENSB:BByLyc1qHYsfVeu, ENSB:JsA4J0GWPKeyaym, ENSB:J-hwXPhMaGaatdo, ENSB:blvJqFEngpMSjU-, ENSB:LMp5xl7IvdChi6d, ENSB:EaU_Y4-pTlSZUWi, ENSB:D0YLd9qCosP_hXn, ENSB:yNeQGwwf8SufSP-